D-Glutamine and D-glutamate metabolism in Rickettsia massiliae str. AZT80
Subsystem of Path2Models BMID000000141701, a genome-scale metabolic model of Rickettsia massiliae str. AZT80. It holds 5 reactions and 5 genes.
The model assigns no subsystems; reactions are grouped by the KEGG pathway of their KEGG reaction, so a group may be only a fragment of its pathway. Arrows are two-way because the pipeline did not curate directions.

- H(+) + ADP + phosphate + UDP-N-acetylmuramoyl-L-alanyl-D-glutamate(4-) <-> UDP-N-acetylmuramoyl-L-alaninate(3-) + ATP + D-glutamate in the intracellular. UDP-N-acetylmuramoyl-L-alanine:D-glutamate ligase(ADP-forming) (EC 6.3.2.9), encoded by RMB_05210. KEGG R02783.
- H(+) + UDP-N-acetylmuramoyl-L-alaninate(3-) + ADP + phosphate <-> ATP + L-alanine zwitterion + UDP-N-acetyl-alpha-D-muramate in the intracellular. UDP-N-acetylmuramate:L-alanine ligase (ADP-forming) (EC 6.3.2.8), encoded by RMB_06485. KEGG R03193.
- H2O + L-glutamine zwitterion <-> NH4(+) + L-glutamate in the intracellular. L-Glutamine amidohydrolase (EC 1.4.1.13, 1.4.7.1, 3.5.1.2, 3.5.1.38, 4.3.3.6, 6.3.5.4, 6.3.5.5), encoded by RMB_04665. KEGG R00256.
- H2O + NAD(+) + L-glutamate <-> H(+) + NADH(2-) + NH4(+) + 2-oxoglutarate in the intracellular. L-glutamate:NAD+ oxidoreductase (deaminating) (EC 1.4.1.2, 1.4.1.3, 1.4.1.4), encoded by RMB_02040 or RMB_00560. KEGG R00243.
- H2O + NADP(+) + L-glutamate <-> H(+) + NH4(+) + 2-oxoglutarate + NADPH in the intracellular. L-Glutamate:NADP+ oxidoreductase (deaminating) (EC 1.4.1.13, 1.4.1.2, 1.4.1.3, 1.4.1.4), encoded by RMB_00560 or RMB_02040. KEGG R00248.